Transport, periplasmatic in Escherichia coli 2854350 (part 6 of 6)
Subsystem of AGORA2 Escherichia coli 2854350, a genome-scale metabolic model of Escherichia coli 2854350, version 2.01. It holds 1149 reactions.

970. Glucuronate transport in via proton symport SCH 488128, periplasmatic
   proton [periplasm] + SCH 488128 [periplasm] -> proton [cytosol] + SCH 488128 [cytosol]

971. SCH 57871 Glucuronide diffusion extracellular to periplasm
   SCH 57871 Glucuronide [extracellular space] <-> SCH 57871 Glucuronide [periplasm]

972. Glucuronate transport in via proton symport SCH 57871 Glucuronide, periplasmatic
   proton [periplasm] + SCH 57871 Glucuronide [periplasm] -> proton [cytosol] + SCH 57871 Glucuronide [cytosol]

973. beta-glucuronidase reaction product export SCH 57871, periplasmatic
   SCH 57871 [cytosol] -> SCH 57871 [periplasm]

974. SCH 57871 diffusion extracellular to periplasm
   SCH 57871 [extracellular space] <-> SCH 57871 [periplasm]

975. D-serine diffusion extracellular to periplasm
   D-serine [extracellular space] <-> D-serine [periplasm]

976. d_Serine transport via proton symport, periplasmatic
   proton [periplasm] + D-serine [periplasm] <-> proton [cytosol] + D-serine [cytosol]

977. L-serine diffusion extracellular to periplasm
   L-serine [extracellular space] <-> L-serine [periplasm]

978. Major Facilitator (Mfs) Tcdb:2.A.18.8.1, periplasmatic
   proton [periplasm] + L-serine [periplasm] -> proton [cytosol] + L-serine [cytosol]

979. Major Facilitator (Mfs) Tcdb:2.A.1.44.1, periplasmatic
   L-serine [periplasm] <-> L-serine [cytosol]

980. Nw 1689 Acyl Glucuronide diffusion extracellular to periplasm
   Nw 1689 Acyl Glucuronide [extracellular space] <-> Nw 1689 Acyl Glucuronide [periplasm]

981. Glucuronate transport in via proton symport Nw 1689 Acyl Glucuronide, periplasmatic
   proton [periplasm] + Nw 1689 Acyl Glucuronide [periplasm] -> proton [cytosol] + Nw 1689 Acyl Glucuronide [cytosol]

982. beta-glucuronidase reaction product export Nw 1689 (N-Dealkylated Safinamide), periplasmatic
   Nw 1689 (N-Dealkylated Safinamide) [cytosol] -> Nw 1689 (N-Dealkylated Safinamide) [periplasm]

983. Nw 1689 (N-Dealkylated Safinamide) diffusion extracellular to periplasm
   Nw 1689 (N-Dealkylated Safinamide) [extracellular space] <-> Nw 1689 (N-Dealkylated Safinamide) [periplasm]

984. Sulfathiazole Glucuronide diffusion extracellular to periplasm
   Sulfathiazole Glucuronide [extracellular space] <-> Sulfathiazole Glucuronide [periplasm]

985. Glucuronate transport in via proton symport Sulfathiazole Glucuronide, periplasmatic
   proton [periplasm] + Sulfathiazole Glucuronide [periplasm] -> proton [cytosol] + Sulfathiazole Glucuronide [cytosol]

986. beta-glucuronidase reaction product export Sulfathiazole, periplasmatic
   Sulfathiazole [cytosol] -> Sulfathiazole [periplasm]

987. Sulfathiazole diffusion extracellular to periplasm
   Sulfathiazole [extracellular space] <-> Sulfathiazole [periplasm]

988. Siroheme diffusion extracellular to periplasm
   Siroheme [extracellular space] <-> Siroheme [periplasm]

989. Siroheme transport via ABC system, periplasmatic
   ATP [cytosol] + Water [cytosol] + Siroheme [periplasm] -> ADP [cytosol] + proton [cytosol] + hydrogenphosphate [cytosol] + Siroheme [cytosol]

990. simvastatin-acyl-glucuronide diffusion extracellular to periplasm
   simvastatin-acyl-glucuronide [extracellular space] <-> simvastatin-acyl-glucuronide [periplasm]

991. Glucuronate transport in via proton symport simvastatin-acyl-glucuronide, periplasmatic
   proton [periplasm] + simvastatin-acyl-glucuronide [periplasm] -> proton [cytosol] + simvastatin-acyl-glucuronide [cytosol]

992. 2-Sulfamoylacetylphenol Glucuronide diffusion extracellular to periplasm
   2-Sulfamoylacetylphenol Glucuronide [extracellular space] <-> 2-Sulfamoylacetylphenol Glucuronide [periplasm]

993. Glucuronate transport in via proton symport 2-Sulfamoylacetylphenol Glucuronide, periplasmatic
   proton [periplasm] + 2-Sulfamoylacetylphenol Glucuronide [periplasm] -> proton [cytosol] + 2-Sulfamoylacetylphenol Glucuronide [cytosol]

994. beta-glucuronidase reaction product export 2-Sulfamoylacetylphenol, periplasmatic
   2-Sulfamoylacetylphenol [cytosol] -> 2-Sulfamoylacetylphenol [periplasm]

995. 2-Sulfamoylacetylphenol diffusion extracellular to periplasm
   2-Sulfamoylacetylphenol [extracellular space] <-> 2-Sulfamoylacetylphenol [periplasm]

996. beta-glucuronidase reaction product export simvastatin dihydroxy acid form, periplasmatic
   simvastatin dihydroxy acid form [cytosol] -> simvastatin dihydroxy acid form [periplasm]

997. simvastatin dihydroxy acid form diffusion extracellular to periplasm
   simvastatin dihydroxy acid form [extracellular space] <-> simvastatin dihydroxy acid form [periplasm]

998. SN38 glucuronide diffusion extracellular to periplasm
   SN38 glucuronide [extracellular space] <-> SN38 glucuronide [periplasm]

999. Glucuronate transport in via proton symport SN38 glucuronide, periplasmatic
   proton [periplasm] + SN38 glucuronide [periplasm] -> proton [cytosol] + SN38 glucuronide [cytosol]

1000. beta-glucuronidase reaction product export SN-38 (active metabolite of irinotecan), periplasmatic
   SN-38 [cytosol] -> SN-38 [periplasm]

1001. SN-38 diffusion extracellular to periplasm
   SN-38 [extracellular space] <-> SN-38 [periplasm]

1002. sulfate diffusion extracellular to periplasm
   sulfate [extracellular space] <-> sulfate [periplasm]

1003. sulfate transport in via proton symport, periplasmatic
   proton [periplasm] + sulfate [periplasm] <-> proton [cytosol] + sulfate [cytosol]

1004. sulfate transport via ABC system, periplasmatic, EC 3.6.3.25
   ATP [cytosol] + Water [cytosol] + sulfate [periplasm] -> ADP [cytosol] + proton [cytosol] + hydrogenphosphate [cytosol] + sulfate [cytosol]

1005. Spermidine diffusion extracellular to periplasm
   Spermidine [extracellular space] <-> Spermidine [periplasm]

1006. spermidine transport via ABC system, periplasmatic, EC 3.6.3.31
   ATP [cytosol] + Water [cytosol] + Spermidine [periplasm] -> ADP [cytosol] + proton [cytosol] + hydrogenphosphate [cytosol] + Spermidine [cytosol]

1007. Sulfinpyrazone Glucuronide diffusion extracellular to periplasm
   Sulfinpyrazone Glucuronide [extracellular space] <-> Sulfinpyrazone Glucuronide [periplasm]

1008. Glucuronate transport in via proton symport Sulfinpyrazone Glucuronide, periplasmatic
   proton [periplasm] + Sulfinpyrazone Glucuronide [periplasm] -> proton [cytosol] + Sulfinpyrazone Glucuronide [cytosol]

1009. Sulfinpyrazone Sulfone Glucuronide diffusion extracellular to periplasm
   Sulfinpyrazone Sulfone Glucuronide [extracellular space] <-> Sulfinpyrazone Sulfone Glucuronide [periplasm]

1010. Glucuronate transport in via proton symport Sulfinpyrazone Sulfone Glucuronide, periplasmatic
   proton [periplasm] + Sulfinpyrazone Sulfone Glucuronide [periplasm] -> proton [cytosol] + Sulfinpyrazone Sulfone Glucuronide [cytosol]

1011. beta-glucuronidase reaction product export Sulfinpyrazone Sulfone, periplasmatic
   Sulfinpyrazone Sulfone [cytosol] -> Sulfinpyrazone Sulfone [periplasm]

1012. Sulfinpyrazone Sulfone diffusion extracellular to periplasm
   Sulfinpyrazone Sulfone [extracellular space] <-> Sulfinpyrazone Sulfone [periplasm]

1013. beta-glucuronidase reaction product export Sulfinpyrazone, periplasmatic
   Sulfinpyrazone [cytosol] -> Sulfinpyrazone [periplasm]

1014. Sulfinpyrazone diffusion extracellular to periplasm
   Sulfinpyrazone [extracellular space] <-> Sulfinpyrazone [periplasm]

1015. Sitagliptin M3 (Ether Glucuronide Conjugate Of A Hydroxylated Derivative) diffusion extracellular to periplasm
   Sitagliptin M3 (Ether Glucuronide Conjugate Of A Hydroxylated Derivative) [extracellular space] <-> Sitagliptin M3 (Ether Glucuronide Conjugate Of A Hydroxylated Derivative) [periplasm]

1016. Glucuronate transport in via proton symport Sitagliptin M3 (Ether Glucuronide Conjugate Of A Hydroxylated Derivative), periplasm... <Preview truncated at 128 characters>
   proton [periplasm] + Sitagliptin M3 (Ether Glucuronide Conjugate Of A Hydroxylated Derivative) [periplasm] -> proton [cytosol] + Sitagliptin M3 (Ether Glucuronide Conjugate Of A Hydroxylated Derivative) [cytosol]

1017. Sitagliptin M4 (N-Carbomyl Glucuronide Conjugate) diffusion extracellular to periplasm
   Sitagliptin M4 (N-Carbomyl Glucuronide Conjugate) [extracellular space] <-> Sitagliptin M4 (N-Carbomyl Glucuronide Conjugate) [periplasm]

1018. Glucuronate transport in via proton symport Sitagliptin M4 (N-Carbomyl Glucuronide Conjugate), periplasmatic
   proton [periplasm] + Sitagliptin M4 (N-Carbomyl Glucuronide Conjugate) [periplasm] -> proton [cytosol] + Sitagliptin M4 (N-Carbomyl Glucuronide Conjugate) [cytosol]

1019. beta-glucuronidase reaction product export Sitagliptin, periplasmatic
   Sitagliptin [cytosol] -> Sitagliptin [periplasm]

1020. Sitagliptin diffusion extracellular to periplasm
   Sitagliptin [extracellular space] <-> Sitagliptin [periplasm]

1021. Stachyose diffusion extracellular to periplasm
   Stachyose [extracellular space] <-> Stachyose [periplasm]

1022. stachyose transport via ABC system (import), periplasmatic
   ATP [cytosol] + Water [cytosol] + Stachyose [periplasm] -> ADP [cytosol] + proton [cytosol] + hydrogenphosphate [cytosol] + Stachyose [cytosol]

1023. Sucrose diffusion extracellular to periplasm
   Sucrose [extracellular space] <-> Sucrose [periplasm]

1024. sucrose transport via PEP:Pyr PTS, periplasmatic
   Phosphoenolpyruvate [cytosol] + Sucrose [periplasm] -> Pyruvate [cytosol] + Sucrose 6-phosphate [cytosol]

1025. sulfoacetate diffusion extracellular to periplasm
   sulfoacetate [extracellular space] <-> sulfoacetate [periplasm]

1026. sulfoacetate transport via ABC system, periplasmatic
   ATP [cytosol] + Water [cytosol] + sulfoacetate [periplasm] -> ADP [cytosol] + proton [cytosol] + hydrogenphosphate [cytosol] + sulfoacetate [cytosol]

1027. S-4-Hydroxywarfarin Glucuronate diffusion extracellular to periplasm
   S-4-Hydroxywarfarin Glucuronate [extracellular space] <-> S-4-Hydroxywarfarin Glucuronate [periplasm]

1028. Glucuronate transport in via proton symport S-4-Hydroxywarfarin Glucuronate, periplasmatic
   S-4-Hydroxywarfarin Glucuronate [periplasm] + proton [periplasm] -> S-4-Hydroxywarfarin Glucuronate [cytosol] + proton [cytosol]

1029. beta-glucuronidase reaction product export S-4-Hydroxywarfarin, periplasmatic
   S-4-Hydroxywarfarin [cytosol] -> S-4-Hydroxywarfarin [periplasm]

1030. S-4-Hydroxywarfarin diffusion extracellular to periplasm
   S-4-Hydroxywarfarin [extracellular space] <-> S-4-Hydroxywarfarin [periplasm]

1031. S-6-Hydroxywarfarin Glucuronate diffusion extracellular to periplasm
   S-6-Hydroxywarfarin Glucuronate [extracellular space] <-> S-6-Hydroxywarfarin Glucuronate [periplasm]

1032. Glucuronate transport in via proton symport S-6-Hydroxywarfarin Glucuronate, periplasmatic
   S-6-Hydroxywarfarin Glucuronate [periplasm] + proton [periplasm] -> S-6-Hydroxywarfarin Glucuronate [cytosol] + proton [cytosol]

1033. beta-glucuronidase reaction product export S-6-Hydroxywarfarin, periplasmatic
   S-6-Hydroxywarfarin [cytosol] -> S-6-Hydroxywarfarin [periplasm]

1034. S-6-Hydroxywarfarin diffusion extracellular to periplasm
   S-6-Hydroxywarfarin [extracellular space] <-> S-6-Hydroxywarfarin [periplasm]

1035. D-Tagaturonate diffusion extracellular to periplasm
   D-Tagaturonate [extracellular space] <-> D-Tagaturonate [periplasm]

1036. D-Tagaturonate transport via ABC system, periplasmatic
   ATP [cytosol] + Water [cytosol] + D-Tagaturonate [periplasm] -> ADP [cytosol] + proton [cytosol] + hydrogenphosphate [cytosol] + D-Tagaturonate [cytosol]

1037. N-(2-Methyl-3-Chlorophenyl)-Anthranilic Acid diffusion extracellular to periplasm
   N-(2-Methyl-3-Chlorophenyl)-Anthranilic Acid [extracellular space] <-> N-(2-Methyl-3-Chlorophenyl)-Anthranilic Acid [periplasm]

1038. Glucuronate transport in via proton symport N-(2-Methyl-3-Chlorophenyl)-Anthranilic Acid, periplasmatic
   proton [periplasm] + N-(2-Methyl-3-Chlorophenyl)-Anthranilic Acid [periplasm] -> proton [cytosol] + N-(2-Methyl-3-Chlorophenyl)-Anthranilic Acid [cytosol]

1039. Taurine diffusion extracellular to periplasm
   Taurine [extracellular space] <-> Taurine [periplasm]

1040. taurine transport via ABC system, periplasmatic, EC 3.6.3.36
   ATP [cytosol] + Water [cytosol] + Taurine [periplasm] -> ADP [cytosol] + proton [cytosol] + hydrogenphosphate [cytosol] + Taurine [cytosol]

1041. Taurocholate diffusion extracellular to periplasm
   taurocholate [extracellular space] <-> taurocholate [periplasm]

1042. taurochenodeoxycholate diffusion extracellular to periplasm
   taurochenodeoxycholate [extracellular space] <-> taurochenodeoxycholate [periplasm]

1043. Taurodeoxycholic acid diffusion extracellular to periplasm
   Taurodeoxycholic acid [extracellular space] <-> Taurodeoxycholic acid [periplasm]

1044. Troglitazone Glucuronide diffusion extracellular to periplasm
   Troglitazone Glucuronide [extracellular space] <-> Troglitazone Glucuronide [periplasm]

1045. Glucuronate transport in via proton symport Troglitazone Glucuronide, periplasmatic
   proton [periplasm] + Troglitazone Glucuronide [periplasm] -> proton [cytosol] + Troglitazone Glucuronide [cytosol]

1046. beta-glucuronidase reaction product export Troglitazone, periplasmatic
   Troglitazone [cytosol] -> Troglitazone [periplasm]

1047. Troglitazone diffusion extracellular to periplasm
   Troglitazone [extracellular space] <-> Troglitazone [periplasm]

1048. Tetrahydrofolate secretion, periplasmatic
   5,6,7,8-Tetrahydrofolate [cytosol] -> 5,6,7,8-Tetrahydrofolate [periplasm]

1049. 5,6,7,8-Tetrahydrofolate diffusion extracellular to periplasm
   5,6,7,8-Tetrahydrofolate [extracellular space] <-> 5,6,7,8-Tetrahydrofolate [periplasm]

1050. Thiamin diffusion extracellular to periplasm
   Thiamin [extracellular space] <-> Thiamin [periplasm]

1051. thiamine transport via ABC system, periplasmatic
   ATP [cytosol] + Water [cytosol] + Thiamin [periplasm] -> ADP [cytosol] + proton [cytosol] + hydrogenphosphate [cytosol] + Thiamin [cytosol]

1052. Thiamine export via diffusion, periplasmatic
   Thiamin [cytosol] -> Thiamin [periplasm]

1053. L-threonine diffusion extracellular to periplasm
   L-threonine [extracellular space] <-> L-threonine [periplasm]

1054. L-threonine reversible transport via proton symport, periplasmatic
   proton [periplasm] + L-threonine [periplasm] <-> proton [cytosol] + L-threonine [cytosol]

1055. beta-glucuronidase reaction product export thiomethyl-sulphoxide-conjugate-acetaminophen, periplasmatic
   thiomethyl-sulphoxide-conjugate-acetaminophen [cytosol] -> thiomethyl-sulphoxide-conjugate-acetaminophen [periplasm]

1056. thiomethyl-sulphoxide-conjugate-acetaminophen diffusion extracellular to periplasm
   thiomethyl-sulphoxide-conjugate-acetaminophen [extracellular space] <-> thiomethyl-sulphoxide-conjugate-acetaminophen [periplasm]

1057. Thymidine diffusion extracellular to periplasm
   Thymidine [extracellular space] <-> Thymidine [periplasm]

1058. Thymidine Transport in via Proton Symport Reversible, periplasmatic
   proton [periplasm] + Thymidine [periplasm] <-> proton [cytosol] + Thymidine [cytosol]

1059. beta-glucuronidase reaction product export Tolfenamic Acid 1A, periplasmatic
   Tolfenamic Acid 1A [cytosol] -> Tolfenamic Acid 1A [periplasm]

1060. Tolfenamic Acid 1A diffusion extracellular to periplasm
   Tolfenamic Acid 1A [extracellular space] <-> Tolfenamic Acid 1A [periplasm]

1061. beta-glucuronidase reaction product export Tolfenamic Acid 1B, periplasmatic
   Tolfenamic Acid 1B [cytosol] -> Tolfenamic Acid 1B [periplasm]

1062. Tolfenamic Acid 1B diffusion extracellular to periplasm
   Tolfenamic Acid 1B [extracellular space] <-> Tolfenamic Acid 1B [periplasm]

1063. beta-glucuronidase reaction product export Tolfenamic Acid 1X, periplasmatic
   Tolfenamic Acid 1X [cytosol] -> Tolfenamic Acid 1X [periplasm]

1064. Tolfenamic Acid 1X diffusion extracellular to periplasm
   Tolfenamic Acid 1X [extracellular space] <-> Tolfenamic Acid 1X [periplasm]

1065. beta-glucuronidase reaction product export Tolfenamic Acid 2A, periplasmatic
   Tolfenamic Acid 2A [cytosol] -> Tolfenamic Acid 2A [periplasm]

1066. Tolfenamic Acid 2A diffusion extracellular to periplasm
   Tolfenamic Acid 2A [extracellular space] <-> Tolfenamic Acid 2A [periplasm]

1067. beta-glucuronidase reaction product export Tolfenamic Acid 2, periplasmatic
   Tolfenamic Acid 2 [cytosol] -> Tolfenamic Acid 2 [periplasm]

1068. Tolfenamic Acid 2 diffusion extracellular to periplasm
   Tolfenamic Acid 2 [extracellular space] <-> Tolfenamic Acid 2 [periplasm]

1069. beta-glucuronidase reaction product export Tolfenamic Acid 3, periplasmatic
   Tolfenamic Acid 3 [cytosol] -> Tolfenamic Acid 3 [periplasm]

1070. Tolfenamic Acid 3 diffusion extracellular to periplasm
   Tolfenamic Acid 3 [extracellular space] <-> Tolfenamic Acid 3 [periplasm]

1071. beta-glucuronidase reaction product export Tolfenamic Acid 4, periplasmatic
   Tolfenamic Acid 4 [cytosol] -> Tolfenamic Acid 4 [periplasm]

1072. Tolfenamic Acid 4 diffusion extracellular to periplasm
   Tolfenamic Acid 4 [extracellular space] <-> Tolfenamic Acid 4 [periplasm]

1073. N-(2-Hydroxymethyl-3-Chlorophenyl)-Anthranilic Acid  diffusion extracellular to periplasm
   N-(2-Hydroxymethyl-3-Chlorophenyl)-Anthranilic Acid [extracellular space] <-> N-(2-Hydroxymethyl-3-Chlorophenyl)-Anthranilic Acid [periplasm]

1074. Glucuronate transport in via proton symport N-(2-Hydroxymethyl-3-Chlorophenyl)-Anthranilic Acid, periplasmatic
   proton [periplasm] + N-(2-Hydroxymethyl-3-Chlorophenyl)-Anthranilic Acid [periplasm] -> proton [cytosol] + N-(2-Hydroxymethyl-3-Chlorophenyl)-Anthranilic Acid [cytosol]

1075. N-(2-Hydroxymethyl-3-Chloro-4-Hydroxyphenyl)-Anthranilic Acid  diffusion extracellular to periplasm
   N-(2-Hydroxymethyl-3-Chloro-4-Hydroxyphenyl)-Anthranilic Acid [extracellular space] <-> N-(2-Hydroxymethyl-3-Chloro-4-Hydroxyphenyl)-Anthranilic Acid [periplasm]

1076. Glucuronate transport in via proton symport N-(2-Hydroxymethyl-3-Chloro-4-Hydroxyphenyl)-Anthranilic Acid, periplasmatic
   proton [periplasm] + N-(2-Hydroxymethyl-3-Chloro-4-Hydroxyphenyl)-Anthranilic Acid [periplasm] -> proton [cytosol] + N-(2-Hydroxymethyl-3-Chloro-4-Hydroxyphenyl)-Anthranilic Acid [cytosol]

1077. N-(2-Formyl-3-Chlorophenyl) Anthranilic Acid  diffusion extracellular to periplasm
   N-(2-Formyl-3-Chlorophenyl) Anthranilic Acid [extracellular space] <-> N-(2-Formyl-3-Chlorophenyl) Anthranilic Acid [periplasm]

1078. Glucuronate transport in via proton symport N-(2-Formyl-3-Chlorophenyl) Anthranilic Acid, periplasmatic
   proton [periplasm] + N-(2-Formyl-3-Chlorophenyl) Anthranilic Acid [periplasm] -> proton [cytosol] + N-(2-Formyl-3-Chlorophenyl) Anthranilic Acid [cytosol]

1079. Tolfenamic Acid M4A diffusion extracellular to periplasm
   Tolfenamic Acid M4A [extracellular space] <-> Tolfenamic Acid M4A [periplasm]

1080. Glucuronate transport in via proton symport Tolfenamic Acid M4A, periplasmatic
   proton [periplasm] + Tolfenamic Acid M4A [periplasm] -> proton [cytosol] + Tolfenamic Acid M4A [cytosol]

1081. N-(2-Methyl-3- Chloro-4-Hydroxyphenyl)-Anthranilic Acid  diffusion extracellular to periplasm
   N-(2-Methyl-3- Chloro-4-Hydroxyphenyl)-Anthranilic Acid [extracellular space] <-> N-(2-Methyl-3- Chloro-4-Hydroxyphenyl)-Anthranilic Acid [periplasm]

1082. Glucuronate transport in via proton symport N-(2-Methyl-3- Chloro-4-Hydroxyphenyl)-Anthranilic Acid, periplasmatic
   proton [periplasm] + N-(2-Methyl-3- Chloro-4-Hydroxyphenyl)-Anthranilic Acid [periplasm] -> proton [cytosol] + N-(2-Methyl-3- Chloro-4-Hydroxyphenyl)-Anthranilic Acid [cytosol]

1083. Tolfenamic Acid M5A diffusion extracellular to periplasm
   Tolfenamic Acid M5A [extracellular space] <-> Tolfenamic Acid M5A [periplasm]

1084. Glucuronate transport in via proton symport Tolfenamic Acid M5A, periplasmatic
   proton [periplasm] + Tolfenamic Acid M5A [periplasm] -> proton [cytosol] + Tolfenamic Acid M5A [cytosol]

1085. Tolfenamic Acid M5B diffusion extracellular to periplasm
   Tolfenamic Acid M5B [extracellular space] <-> Tolfenamic Acid M5B [periplasm]

1086. Glucuronate transport in via proton symport Tolfenamic Acid M5B, periplasmatic
   proton [periplasm] + Tolfenamic Acid M5B [periplasm] -> proton [cytosol] + Tolfenamic Acid M5B [cytosol]

1087. N-(2-Methyl-3-Chloro-5-Hydroxyphenyl)-Anthranilic Acid  diffusion extracellular to periplasm
   N-(2-Methyl-3-Chloro-5-Hydroxyphenyl)-Anthranilic Acid [extracellular space] <-> N-(2-Methyl-3-Chloro-5-Hydroxyphenyl)-Anthranilic Acid [periplasm]

1088. Glucuronate transport in via proton symport N-(2-Methyl-3-Chloro-5-Hydroxyphenyl)-Anthranilic Acid, periplasmatic
   proton [periplasm] + N-(2-Methyl-3-Chloro-5-Hydroxyphenyl)-Anthranilic Acid [periplasm] -> proton [cytosol] + N-(2-Methyl-3-Chloro-5-Hydroxyphenyl)-Anthranilic Acid [cytosol]

1089. beta-glucuronidase reaction product export N-(2-Methyl-3-Chloro-5-Hydroxyphenyl)-Anthranilic Acid, periplasmatic
   N-(2-Methyl-3-Chloro-5-Hydroxyphenyl)-Anthranilic Acid [cytosol] -> N-(2-Methyl-3-Chloro-5-Hydroxyphenyl)-Anthranilic Acid [periplasm]

1090. N-(2-Carboxy-3-Chlorophenyl)-Anthranilic Acid  diffusion extracellular to periplasm
   N-(2-Carboxy-3-Chlorophenyl)-Anthranilic Acid [extracellular space] <-> N-(2-Carboxy-3-Chlorophenyl)-Anthranilic Acid [periplasm]

1091. Glucuronate transport in via proton symport N-(2-Carboxy-3-Chlorophenyl)-Anthranilic Acid, periplasmatic
   proton [periplasm] + N-(2-Carboxy-3-Chlorophenyl)-Anthranilic Acid [periplasm] -> proton [cytosol] + N-(2-Carboxy-3-Chlorophenyl)-Anthranilic Acid [cytosol]

1092. N-(2-Methyl-3-Chloro-4-Metoxyphenyl)-Anthranilic Acid  diffusion extracellular to periplasm
   N-(2-Methyl-3-Chloro-4-Metoxyphenyl)-Anthranilic Acid [extracellular space] <-> N-(2-Methyl-3-Chloro-4-Metoxyphenyl)-Anthranilic Acid [periplasm]

1093. Glucuronate transport in via proton symport N-(2-Methyl-3-Chloro-4-Metoxyphenyl)-Anthranilic Acid, periplasmatic
   proton [periplasm] + N-(2-Methyl-3-Chloro-4-Metoxyphenyl)-Anthranilic Acid [periplasm] -> proton [cytosol] + N-(2-Methyl-3-Chloro-4-Metoxyphenyl)-Anthranilic Acid [cytosol]

1094. beta-glucuronidase reaction product export Tolfenamic Acid, periplasmatic
   Tolfenamic Acid [cytosol] -> Tolfenamic Acid [periplasm]

1095. Tolfenamic Acid diffusion extracellular to periplasm
   Tolfenamic Acid [extracellular space] <-> Tolfenamic Acid [periplasm]

1096. Telmisartan Glucuronide diffusion extracellular to periplasm
   Telmisartan Glucuronide [extracellular space] <-> Telmisartan Glucuronide [periplasm]

1097. Glucuronate transport in via proton symport Telmisartan Glucuronide, periplasmatic
   proton [periplasm] + Telmisartan Glucuronide [periplasm] -> proton [cytosol] + Telmisartan Glucuronide [cytosol]

1098. beta-glucuronidase reaction product export Telmisartan, periplasmatic
   Telmisartan [cytosol] -> Telmisartan [periplasm]

1099. Telmisartan diffusion extracellular to periplasm
   Telmisartan [extracellular space] <-> Telmisartan [periplasm]

1100. beta-glucuronidase reaction product export thiomethyl-conjugate-acetaminophen, periplasmatic
   thiomethyl-conjugate-acetaminophen [cytosol] -> thiomethyl-conjugate-acetaminophen [periplasm]

1101. thiomethyl-conjugate-acetaminophen diffusion extracellular to periplasm
   thiomethyl-conjugate-acetaminophen [extracellular space] <-> thiomethyl-conjugate-acetaminophen [periplasm]

1102. Trimethylamine N-oxide diffusion extracellular to periplasm
   Trimethylamine N-oxide [extracellular space] <-> Trimethylamine N-oxide [periplasm]

1103. trimethylamine diffusion extracellular to periplasm
   trimethylamine [extracellular space] <-> trimethylamine [periplasm]

1104. Tolcapone N-Acetyl Amino Glucuronide diffusion extracellular to periplasm
   Tolcapone N-Acetyl Amino Glucuronide [extracellular space] <-> Tolcapone N-Acetyl Amino Glucuronide [periplasm]

1105. Glucuronate transport in via proton symport Tolcapone N-Acetyl Amino Glucuronide, periplasmatic
   proton [periplasm] + Tolcapone N-Acetyl Amino Glucuronide [periplasm] -> proton [cytosol] + Tolcapone N-Acetyl Amino Glucuronide [cytosol]

1106. beta-glucuronidase reaction product export Tolcapone N-Acetyl Amino Metabolite, periplasmatic
   Tolcapone N-Acetyl Amino Metabolite [cytosol] -> Tolcapone N-Acetyl Amino Metabolite [periplasm]

1107. Tolcapone N-Acetyl Amino Metabolite diffusion extracellular to periplasm
   Tolcapone N-Acetyl Amino Metabolite [extracellular space] <-> Tolcapone N-Acetyl Amino Metabolite [periplasm]

1108. Tolcapone Amine Glucuronide diffusion extracellular to periplasm
   Tolcapone Amine Glucuronide [extracellular space] <-> Tolcapone Amine Glucuronide [periplasm]

1109. Glucuronate transport in via proton symport Tolcapone Amine Glucuronide, periplasmatic
   proton [periplasm] + Tolcapone Amine Glucuronide [periplasm] -> proton [cytosol] + Tolcapone Amine Glucuronide [cytosol]

1110. beta-glucuronidase reaction product export Tolcapone Amine Derivative, periplasmatic
   Tolcapone Amine Derivative [cytosol] -> Tolcapone Amine Derivative [periplasm]

1111. Tolcapone Amine Derivative diffusion extracellular to periplasm
   Tolcapone Amine Derivative [extracellular space] <-> Tolcapone Amine Derivative [periplasm]

1112. Tolcapone 3-Beta-D-Glucuronide diffusion extracellular to periplasm
   Tolcapone 3-Beta-D-Glucuronide [extracellular space] <-> Tolcapone 3-Beta-D-Glucuronide [periplasm]

1113. Glucuronate transport in via proton symport Tolcapone 3-Beta-D-Glucuronide, periplasmatic
   proton [periplasm] + Tolcapone 3-Beta-D-Glucuronide [periplasm] -> proton [cytosol] + Tolcapone 3-Beta-D-Glucuronide [cytosol]

1114. beta-glucuronidase reaction product export Tolcapone?Ñ?è, periplasmatic
   Tolcapone [cytosol] -> Tolcapone [periplasm]

1115. Tolcapone?Ñ?è diffusion extracellular to periplasm
   Tolcapone [extracellular space] <-> Tolcapone [periplasm]

1116. beta-glucuronidase reaction product export Tempol Hydroxylamine, periplasmatic
   Tempol Hydroxylamine [cytosol] -> Tempol Hydroxylamine [periplasm]

1117. Tempol Hydroxylamine diffusion extracellular to periplasm
   Tempol Hydroxylamine [extracellular space] <-> Tempol Hydroxylamine [periplasm]

1118. Tempol 1-O-Glucuronide And 4-O-Glucoside diffusion extracellular to periplasm
   Tempol 1-O-Glucuronide And 4-O-Glucoside [extracellular space] <-> Tempol 1-O-Glucuronide And 4-O-Glucoside [periplasm]

1119. Glucuronate transport in via proton symport Tempol 1-O-Glucuronide And 4-O-Glucoside, periplasmatic
   proton [periplasm] + Tempol 1-O-Glucuronide And 4-O-Glucoside [periplasm] -> proton [cytosol] + Tempol 1-O-Glucuronide And 4-O-Glucoside [cytosol]

1120. Tempol 4-O-Glucuronide diffusion extracellular to periplasm
   Tempol 4-O-Glucuronide [extracellular space] <-> Tempol 4-O-Glucuronide [periplasm]

1121. Glucuronate transport in via proton symport Tempol 4-O-Glucuronide, periplasmatic
   proton [periplasm] + Tempol 4-O-Glucuronide [periplasm] -> proton [cytosol] + Tempol 4-O-Glucuronide [cytosol]

1122. beta-glucuronidase reaction product export Tempol 4-O-Glucoside, periplasmatic
   Tempol 4-O-Glucoside [cytosol] -> Tempol 4-O-Glucoside [periplasm]

1123. Tempol 4-O-Glucoside diffusion extracellular to periplasm
   Tempol 4-O-Glucoside [extracellular space] <-> Tempol 4-O-Glucoside [periplasm]

1124. Trehalose diffusion extracellular to periplasm
   Trehalose [extracellular space] <-> Trehalose [periplasm]

1125. trehalose transport via PEP:Pyr PTS, periplasmatic, EC 2.7.1.69
   Phosphoenolpyruvate [cytosol] + Trehalose [periplasm] -> Pyruvate [cytosol] + alpha,alpha-Trehalose 6-phosphate [cytosol]

1126. L-tryptophan diffusion extracellular to periplasm
   L-tryptophan [extracellular space] <-> L-tryptophan [periplasm]

1127. L-tryptophan reversible transport via proton symport, periplasmatic
   proton [periplasm] + L-tryptophan [periplasm] <-> proton [cytosol] + L-tryptophan [cytosol]

1128. thiomethyl-sulphoxide-acetaminophen-glucuronide diffusion extracellular to periplasm
   thiomethyl-sulphoxide-acetaminophen-glucuronide [extracellular space] <-> thiomethyl-sulphoxide-acetaminophen-glucuronide [periplasm]

1129. Glucuronate transport in via proton symport thiomethyl-sulphoxide-acetaminophen-glucuronide, periplasmatic
   proton [periplasm] + thiomethyl-sulphoxide-acetaminophen-glucuronide [periplasm] -> proton [cytosol] + thiomethyl-sulphoxide-acetaminophen-glucuronide [cytosol]

1130. thiosulfate(2-) diffusion extracellular to periplasm
   thiosulfate(2-) [extracellular space] <-> thiosulfate(2-) [periplasm]

1131. thiosulfate transport via ABC system, periplasmatic, EC 3.6.3.25
   ATP [cytosol] + Water [cytosol] + thiosulfate(2-) [periplasm] -> ADP [cytosol] + proton [cytosol] + hydrogenphosphate [cytosol] + thiosulfate(2-) [cytosol]

1132. tetradecanoate (n-C14:0) diffusion extracellular to periplasm
   tetradecanoate (n-C14:0) [extracellular space] <-> tetradecanoate (n-C14:0) [periplasm]

1133. Tetradecanoate transport via proton symport, periplasmatic
   proton [periplasm] + tetradecanoate (n-C14:0) [periplasm] -> proton [cytosol] + tetradecanoate (n-C14:0) [cytosol]

1134. L-tyrosine diffusion extracellular to periplasm
   L-tyrosine [extracellular space] <-> L-tyrosine [periplasm]

1135. L-tyrosine reversible transport via proton symport, periplasmatic
   proton [periplasm] + L-tyrosine [periplasm] <-> proton [cytosol] + L-tyrosine [cytosol]

1136. uracil diffusion extracellular to periplasm
   uracil [extracellular space] <-> uracil [periplasm]

1137. uracil transport in via proton symport, periplasmatic
   proton [periplasm] + uracil [periplasm] -> proton [cytosol] + uracil [cytosol]

1138. Uridine diffusion extracellular to periplasm
   Uridine [extracellular space] <-> Uridine [periplasm]

1139. Uridine Transport in via Proton Symport Reversible, periplasmatic
   proton [periplasm] + Uridine [periplasm] <-> proton [cytosol] + Uridine [cytosol]

1140. L-valine diffusion extracellular to periplasm
   L-valine [extracellular space] <-> L-valine [periplasm]

1141. L-valine transport via ABC system, periplasmatic
   ATP [cytosol] + Water [cytosol] + L-valine [periplasm] -> ADP [cytosol] + proton [cytosol] + hydrogenphosphate [cytosol] + L-valine [cytosol]

1142. L-valine reversible transport via proton symport, periplasmatic
   proton [periplasm] + L-valine [periplasm] <-> proton [cytosol] + L-valine [cytosol]

1143. Xanthine diffusion extracellular to periplasm
   Xanthine [extracellular space] <-> Xanthine [periplasm]

1144. xanthine transport in via proton symport, periplasmatic
   proton [periplasm] + Xanthine [periplasm] -> proton [cytosol] + Xanthine [cytosol]

1145. aldehydo-D-xylose diffusion extracellular to periplasm
   aldehydo-D-xylose [extracellular space] <-> aldehydo-D-xylose [periplasm]

1146. D-xylose transport via ABC system, periplasmatic
   ATP [cytosol] + Water [cytosol] + aldehydo-D-xylose [periplasm] -> ADP [cytosol] + proton [cytosol] + hydrogenphosphate [cytosol] + aldehydo-D-xylose [cytosol]

1147. D-Xylose Reversible Transport, periplasmatic
   aldehydo-D-xylose [periplasm] <-> aldehydo-D-xylose [cytosol]

1148. Zinc diffusion extracellular to periplasm
   Zinc [extracellular space] <-> Zinc [periplasm]

1149. zinc transport via ABC system, periplasmatic, EC 3.6.3.5
   ATP [cytosol] + Water [cytosol] + Zinc [periplasm] -> ADP [cytosol] + proton [cytosol] + hydrogenphosphate [cytosol] + Zinc [cytosol]